Cardiolipin Biosynthesis CL(18:2(9Z,12Z)/20:4(5Z,8Z,11Z,14Z)/22:5(4Z,7Z,10Z,13Z,16Z)/18:4(6Z,9Z,12Z,15Z)) (SMP0658294)

Organism: Rattus norvegicus
Category: Metabolite Pathway / Metabolic

Description:
Cardiolipin (CL) is an important component of the inner mitochondrial membrane where it constitutes about 20% of the total lipid composition. It is essential for the optimal function of numerous enzymes that are involved in mitochondrial energy metabolism (Wikipedia). Cardiolipin biosynthesis occurs mainly in the mitochondria, but there also exists an alternative synthesis route for CDP-diacylglycerol that takes place in the endoplasmic reticulum. This second route may supplement this pathway. All membrane-localized enzymes are coloured dark green in the image. First, dihydroxyacetone phosphate (or glycerone phosphate) from glycolysis is used by the cytosolic enzyme glycerol-3-phosphate dehydrogenase [NAD(+)] to synthesize sn-glycerol 3-phosphate. Second, the mitochondrial outer membrane enzyme glycerol-3-phosphate acyltransferase esterifies an acyl-group to the sn-1 position of sn-glycerol 3-phosphate to form 1-acyl-sn-glycerol 3-phosphate (lysophosphatidic acid or LPA). Third, the enzyme 1-acyl-sn-glycerol-3-phosphate acyltransferase converts LPA into phosphatidic acid (PA or 1,2-diacyl-sn-glycerol 3-phosphate) by esterifying an acyl-group to the sn-2 position of the glycerol backbone. PA is then transferred to the inner mitochondrial membrane to continue cardiolipin synthesis. Fourth, magnesium-dependent phosphatidate cytidylyltransferase catalyzes the conversion of PA into CDP-diacylglycerol. Fifth, CDP-diacylglycerol--glycerol-3-phosphate 3-phosphatidyltransferase synthesizes phosphatidylglycerophosphate (PGP). Sixth, phosphatidylglycerophosphatase and protein-tyrosine phosphatase dephosphorylates PGP to form phosphatidylglycerol (PG). Last, cardiolipin synthase catalyzes the synthesis of cardiolipin by transferring a phosphatidyl group from a second CDP-diacylglycerol to PG. It requires a divalent metal cation cofactor.

References:
PMID 15057822, PMID 22673903, PMID 15489334, PMID 15632090